One subsystem of AGORA2 Escherichia coli O104 H4 str 11 02033 1, a genome-scale metabolic model of Escherichia coli O104 H4 str 11 02033 1, version 2.01: 21 reactions and 23 genes.

1. Lysine biosynthesis AAA pathway 2/AcetylCoA to Lysine
   N2-Acetyl-L-aminoadipyl-delta-phosphate + Nicotinamide adenine dinucleotide phosphate - reduced -> N2-Acetyl-L-aminoadipate semialdehyde + Nicotinamide adenine dinucleotide phosphate + hydrogenphosphate  (cytosol)
   Genes: WP_000799956.1 or BAE60_RS10015 or WP_001289162.1
   MetaNetX MNXR22677

2. N2-(D-1-carboxylethyl)-L-lysine:NADP+ oxidoreductase (L-lysine-forming)
   Water + Lysopine + Nicotinamide adenine dinucleotide phosphate <-> proton + L-lysine + Nicotinamide adenine dinucleotide phosphate - reduced + Pyruvate  (cytosol)
   Genes: BAE60_RS18480 or WP_001295331.1

3. Lysine 2,3-aminomutase (EC 5.4.3.2)
   L-lysine <-> (3S)-3,6-Diaminohexanoate  (cytosol)
   Genes: BAE60_RS14575
   MetaNetX MNXR3345

4. lysine decarboxylase, EC 4.1.1.18
   proton + L-lysine -> 1,5-Diaminopentane + Carbon dioxide  (cytosol)
   Genes: (WP_001295380.1 or WP_000978647.1) or BAE60_RS14255 or BAE60_RS17360
   MetaNetX MNXR3346

5. Cadaverine aminotranferase
   1,5-Diaminopentane + 2-Oxoglutarate -> L-glutamate + Water + proton + Piperideine  (cytosol)

6. 5-aminopentanoate:2-oxoglutarate aminotransferase, EC 2.6.1.48
   5-Aminopentanoate + 2-Oxoglutarate <-> L-glutamate + 5-Oxopentanoate  (cytosol)
   MetaNetX MNXR30727

7. succinyldiaminopimelate transaminase, EC 2.6.1.17
   2-Oxoglutarate + N-Succinyl-LL-2,6-diaminoheptanedioate <-> L-glutamate + N-Succinyl-2-L-amino-6-oxoheptanedioate  (cytosol)
   Genes: 1240769.3.1944_8.peg
   MetaNetX MNXR32377

8. glutarate-semialdehyde:NAD+ oxidoreductase, EC 1.2.1.20
   Water + Nicotinamide adenine dinucleotide + 5-Oxopentanoate <-> Glutarate + 2 proton + Nicotinamide adenine dinucleotide - reduced  (cytosol)
   MetaNetX MNXR4009

9. glutaryl-CoA synthetase, EC 6.2.1.6
   ATP + Coenzyme A + Glutarate -> ADP + glutaryl-CoA(5-) + hydrogenphosphate  (cytosol)

10. Piperideine dehydrogenase, EC 1.5.1
   2 Water + Nicotinamide adenine dinucleotide + Piperideine -> 5-Aminopentanoate + proton + Nicotinamide adenine dinucleotide - reduced  (cytosol)

11. Lysine racemase
   L-lysine <-> D-lysine  (cytosol)
   Genes: BAE60_RS12695 or BAE60_RS01710

12. D-2,6-Diaminohexanoic acid 5,6-aminomutase
   D-lysine <-> 2,5-Diaminohexanoate  (cytosol)
   Genes: WP_000045290.1

13. 4-hydroxy-tetrahydrodipicolinate synthase
   L-Aspartate 4-semialdehyde + Pyruvate <-> 4-hydroxy-tetrahydrodipicolinate + Water + proton  (cytosol)
   Genes: 1240769.3.516.peg

14. 4-hydroxy-tetrahydrodipicolinate reductase
   4-hydroxy-tetrahydrodipicolinate + proton + Nicotinamide adenine dinucleotide - reduced <-> Water + Nicotinamide adenine dinucleotide + 2,3,4,5-Tetrahydrodipicolinate  (cytosol)
   Genes: 1240769.3.3334.peg

15. tetrahydrodipicolinate succinylase, EC 2.3.1.117
   Water + Succinyl-CoA + 2,3,4,5-Tetrahydrodipicolinate -> Coenzyme A + N-Succinyl-2-L-amino-6-oxoheptanedioate  (cytosol)
   Genes: 1240769.3.3478.peg
   MetaNetX MNXR5036

16. N-acetyl-L,L-diaminopimelate deacetylase, EC 3.5.1.47
   Water + N6-Acetyl-LL-2,6-diaminoheptanedioate <-> LL-2,6-Diaminoheptanedioate + Acetate  (cytosol)
   Genes: 1240769.3.2529_17.peg
   MetaNetX MNXR6536

17. diaminopimelate epimerase, EC 5.1.1.7
   LL-2,6-Diaminoheptanedioate <-> meso-2,6-Diaminoheptanedioate  (cytosol)
   Genes: BAE60_RS12510 or WP_001160654.1
   MetaNetX MNXR1432

18. diaminopimelate decarboxylase, EC 4.1.1.20
   meso-2,6-Diaminoheptanedioate + proton -> Carbon dioxide + L-lysine  (cytosol)
   Genes: 1240769.3.5409_21.peg
   MetaNetX MNXR1430

19. HMR 6975, EC 2.1.1.43
   S-Adenosyl-L-methionine + Peptidyl-L-lysine -> Protein N6-Methyl-L-Lysine + S-Adenosyl-L-homocysteine  (cytosol)
   Genes: BAE60_RS27470
   Rhea 51739; KEGG R03875

20. S-Adenosyl-L-Methionine:Cytochrome-C-L-Lysine N6-Methyltransferase, EC 2.1.1.43
   Protein N6-Methyl-L-Lysine + S-Adenosyl-L-methionine -> Protein N6,N6-dimethyl-L-lysine + S-Adenosyl-L-homocysteine  (cytosol)
   Genes: BAE60_RS27470
   Rhea 54199; KEGG R04866

21. succinyl-diaminopimelate desuccinylase, EC 3.5.1.18
   Water + N-Succinyl-LL-2,6-diaminoheptanedioate -> LL-2,6-Diaminoheptanedioate + Succinate  (cytosol)
   Genes: 1240769.3.507.peg
   MetaNetX MNXR4792

Subsystem: Lysine metabolism